Nicotinate and nicotinamide metabolism in Corynebacterium halotolerans YIM 70093 = DSM 44683
Subsystem of Path2Models BMID000000142765, a genome-scale metabolic model of Corynebacterium halotolerans YIM 70093 = DSM 44683. It holds 17 reactions and 10 genes.
The model assigns no subsystems; reactions are grouped by the KEGG pathway of their KEGG reaction, so a group may be only a fragment of its pathway. Arrows are two-way because the pipeline did not curate directions.

1. L-aspartate:oxygen oxidoreductase, EC 1.4.3.16
   H(+) + hydrogen peroxide + Iminoaspartate <=> dioxygen + L-aspartate(1-)  (intracellular)
   Genes: A605_02910
   KEGG R00481

2. L-aspartate:NADP+ oxidoreductase (deaminating), EC 1.4.1.21
   H(+) + H(+) + Iminoaspartate + NADPH <=> L-aspartate(1-) + NADP(+)  (intracellular)
   Genes: A605_02910
   KEGG R07407

3. L-aspartate:NAD+ oxidoreductase (deaminating), EC 1.4.1.21
   H(+) + H(+) + NADH(2-) + Iminoaspartate <=> L-aspartate(1-) + NAD(+)  (intracellular)
   Genes: A605_02910
   KEGG R07410

4. deamido-NAD+:ammonia ligase (AMP-forming), EC 6.3.1.5, 6.3.5.1
   H(+) + diphosphate(3-) + AMP + NAD(+) <=> NH4(+) + ATP + deamido-NAD(2-)  (intracellular)
   Genes: A605_11670
   KEGG R00189

5. Deamino-NAD+ nucleotidohydrolase, EC 3.6.1.22, 3.6.1.9
   H2O + deamido-NAD(2-) <=> 2 H(+) + AMP + nicotinate beta-D-ribonucleotide  (intracellular)
   Genes: A605_03870
   KEGG R03004

6. Nicotinate-nucleotide:pyrophosphate phosphoribosyltransferase (carboxylating), EC 2.4.2.19
   2 H(+) + 5-phosphoribosyl diphosphate + quinolinate(2-) <=> diphosphate(3-) + CO(2) + nicotinate beta-D-ribonucleotide  (intracellular)
   Genes: A605_09215
   KEGG R03348

7. Nicotinate D-ribonucleotide phosphohydrolase, EC 3.1.3.5
   nicotinate beta-D-ribonucleotide + H2O <=> beta-D-ribosylnicotinate + phosphate  (intracellular)
   Genes: A605_08040
   KEGG R03346

8. ATP:nicotinamide-nucleotide adenylyltransferase, EC 2.7.7.1, 2.7.7.18
   H(+) + nicotinate beta-D-ribonucleotide + ATP <=> diphosphate(3-) + deamido-NAD(2-)  (intracellular)
   Genes: A605_10905
   KEGG R03005

9. Deamido-NAD+:L-glutamine amido-ligase (AMP-forming), EC 6.3.1.5, 6.3.5.1
   H2O + ATP + deamido-NAD(2-) + L-glutamine zwitterion <=> H(+) + diphosphate(3-) + AMP + NAD(+) + L-glutamate  (intracellular)
   Genes: A605_11670
   KEGG R00257

10. NAD+ phosphohydrolase, EC 3.6.1.22, 3.6.1.9, 6.5.1.2
   H2O + NAD(+) <=> 2 H(+) + AMP + beta-nicotinamide D-ribonucleotide  (intracellular)
   Genes: A605_03870
   KEGG R00103

11. ATP:nicotinamide-nucleotide adenylyltransferase, EC 2.7.7.1, 2.7.7.18
   H(+) + ATP + beta-nicotinamide D-ribonucleotide <=> diphosphate(3-) + NAD(+)  (intracellular)
   Genes: A605_10905
   KEGG R00137

12. ATP:NAD+ 2'-phosphotransferase, EC 2.7.1.23
   H(+) + NADP(+) + ADP <=> ATP + NAD(+)  (intracellular)
   Genes: A605_06910
   KEGG R00104

13. NADPH:NAD+ oxidoreductase, EC 1.6.1.1, 1.6.1.2
   NADPH + NAD(+) <=> NADH(2-) + NADP(+)  (intracellular)
   Genes: A605_06910
   KEGG R00112

14. Nicotinate D-ribonucleotide:diphosphate phosphoribosyltransferase, EC 2.4.2.11
   H(+) + nicotinate + 5-phosphoribosyl diphosphate <=> diphosphate(3-) + nicotinate beta-D-ribonucleotide  (intracellular)
   Genes: A605_11600
   KEGG R01724

15. Nicotinamide ribonucleotide phosphohydrolase, EC 3.1.3.5
   H2O + beta-nicotinamide D-ribonucleotide <=> beta-nicotinamide D-riboside + phosphate  (intracellular)
   Genes: A605_08040
   KEGG R02323

16. Nicotinamide amidohydrolase, EC 3.5.1.19
   H2O + nicotinamide <=> NH4(+) + nicotinate  (intracellular)
   Genes: A605_11490
   KEGG R01268

17. glycerone phosphate:iminosuccinate alkyltransferase (cyclizing), EC 2.5.1.72
   Iminoaspartate + glycerone phosphate <=> 2 H2O + quinolinate(2-) + phosphate  (intracellular)
   Genes: A605_04820
   KEGG R04292

Genes: A605_03870, A605_02910, A605_04820, A605_09215, A605_08040, A605_10905, A605_11670, A605_11600, A605_11490, A605_06910